One subsystem of filtered-Reactions.tbl (DriesClose/Validation-PaRMMoSaHN), a genome-scale metabolic model of an organism or community that the file does not name: 3 reactions and 1 gene.

reaction | equation | compartment | EC | gene rule | PMID
rxn04674 | S-Adenosyl-L-methionine + Demethylphylloquinone -> H+ + S-Adenosyl-homocysteine + Vitamin K1 | cytosol | 2.1.1.163 | MAHDIM_09405 | -
S-adenosylmethione:2-demthylmenaquinole methyltransferase (menaquinone 8) | S-Adenosyl-L-methionine + 2-Demethylmenaquinol 8 -> H+ + S-Adenosyl-homocysteine + Menaquinol 8 | cytosol | 2.1.1.163 | MAHDIM_09405 | -
RXN-9220 | S-Adenosyl-L-methionine + 2-[(2E,6E,10E,14E,18E)-3,7,11,15,19,23-hexamethyltetracosa-2,6,10,14,18,22-hexaen-1-yl]naphthalene-1,4-diol -> H+ + S-Adenosyl-homocysteine + Menaquinol6 | cytosol | 2.1.1.163 | MAHDIM_09405 | -

Subsystem: menaquinol-13 biosynthesis